Inositol phosphate metabolism in Lactococcus garvieae ATCC 49156
Subsystem of AGORA2 Lactococcus garvieae ATCC 49156, a genome-scale metabolic model of Lactococcus garvieae ATCC 49156, version 2.01. It holds 3 reactions and 1 gene.
Reactions are grouped by the subsystem they have in other AGORA2 strains.

1. Myo-Inositol 1-Phosphatase (MI1PP), EC 3.1.3.25
   H2O + 1D-myo-inositol 1-phosphate(2-) => myo-inositol + phosphate  (cytoplasm)
   Genes: g.26658.CDS.612
   Rhea 27673; KEGG R01185; MetaNetX MNXR101570

2. Myo-Inositol 3-Phosphatase (MI3PP), EC 3.1.3.25
   H2O + 1D-myo-inositol 3-phosphate(2-) => myo-inositol + phosphate  (cytoplasm)
   Genes: g.26658.CDS.612
   Rhea 30742; KEGG R01187; MetaNetX MNXR101574

3. Myo-Inositol 4-Phosphatase (MI4PP), EC 3.1.3.25
   H2O + 1D-myo-inositol 4-phosphate(2-) => myo-inositol + phosphate  (cytoplasm)
   Genes: g.26658.CDS.612
   Rhea 30738; KEGG R01186; MetaNetX MNXR101579